NT5032 (franciscozorrilla/melanie_screen_GEMs): Galactose metabolism
Organism: an organism or community that the file does not name
6 reactions and 4 genes.
The model file names no subsystems; reactions are grouped by the subsystem or pathway that their identifiers have in BiGG, VMH, KEGG or MetaCyc, so a group may be only a fragment of its pathway.

1. 6-phospho-beta-galactosidase
   H2O + Lactose-6-phosphate => D-Glucose + D-Galactose 6-phosphate  (cytosol)
   Genes: NZ_CP075979_1_2491

2. Galactose-6-phosphate isomerase
   D-Galactose 6-phosphate <=> D-Tagatose 6-phosphate  (cytosol)

3. Galactose 1 phosphate uridylyltransferase, EC 2.7.7.64
   Alpha-D-Galactose 1-phosphate + H+ + UTP <=> Diphosphate + UDPgalactose  (cytosol)
   Genes: NZ_CP075979_1_1513

4. Raffinose galactohydrolase, EC 3.2.1.22
   H2O + Raffinose => D-Galactose + Sucrose  (cytosol)
   Genes: NZ_CP075979_1_519

5. Beta-glucuronidase (tryptophanyl)
   H2O + Tryptophanyl-beta-D-glucuronide => D-Glucuronate + H+ + L-Tryptophan  (cytosol)
   Genes: NZ_CP075979_1_173

6. Glucuronosyltransferase (tryptophanyl)
   L-Tryptophan + UDP-D-glucuronate <=> UDP + Tryptophanyl-beta-D-glucuronide  (cytosol)

Genes: NZ_CP075979_1_2491, NZ_CP075979_1_1513, NZ_CP075979_1_173, NZ_CP075979_1_519